One subsystem of miBC2022_Anaerocaecibacter_muris_CLA_AA_M11-draft (thh32/MiMiC2), a genome-scale metabolic model of an organism or community that the file does not name: 8 reactions and 6 genes.

1. ATP:L-aspartate 4-phosphotransferase, EC 2.7.2.4
   ATP + L-Aspartate ⇌ ADP + 4-Phospho-L-aspartate  (cytosol)
   Genes: NODE_1_length_400106_cov_444.264081_258028_259332

2. L-Aspartate-4-semialdehyde:NADP+ oxidoreductase (phosphorylating), EC 1.2.1.11
   Phosphate + NADP + L-Aspartate4-semialdehyde ⇌ H+ + NADPH + 4-Phospho-L-aspartate  (cytosol)
   Genes: NODE_1_length_400106_cov_444.264081_199986_199015

3. L-Aspartate-4-semialdehyde hydro-lyase (adding pyruvate and cyclizing), EC 4.3.3.7, 4.2.1.52
   Pyruvate + L-Aspartate4-semialdehyde → H+ + H2O + (2S,4S)-4-Hydroxy-2,3,4,5-tetrahydrodipicolinate  (cytosol)
   Genes: NODE_1_length_400106_cov_444.264081_198934_198071

4. 2,3,4,5-Tetrahydrodipicolinate:NAD+ oxidoreductase, EC 1.17.1.8, 1.3.1.26
   H+ + NADH + (2S,4S)-4-Hydroxy-2,3,4,5-tetrahydrodipicolinate → H2O + NAD + tetrahydrodipicolinate  (cytosol)

5. 2,3,4,5-Tetrahydrodipicolinate:NADP+ oxidoreductase, EC 1.17.1.8, 1.3.1.26
   H+ + NADPH + (2S,4S)-4-Hydroxy-2,3,4,5-tetrahydrodipicolinate → H2O + NADP + tetrahydrodipicolinate  (cytosol)

6. LL-2,6-Diaminoheptanedioate 2-epimerase, EC 5.1.1.7
   LL-2,6-Diaminopimelate ⇌ meso-2,6-Diaminopimelate  (cytosol)
   Genes: NODE_2_length_399085_cov_448.486211_296266_297099

7. meso-2,6-diaminoheptanedioate carboxy-lyase (L-lysine-forming), EC 4.1.1.20
   H+ + meso-2,6-Diaminopimelate → CO2 + L-Lysine  (cytosol)
   Genes: NODE_5_length_175385_cov_428.275281_72720_73970

8. LL-2,6-diaminoheptanedioate:2-oxoglutarate aminotransferase, EC 2.6.1.83
   2-Oxoglutarate + LL-2,6-Diaminopimelate → H+ + H2O + L-Glutamate + tetrahydrodipicolinate  (cytosol)
   Genes: NODE_2_length_399085_cov_448.486211_298921_300057

Genes: NODE_5_length_175385_cov_428.275281_72720_73970, NODE_1_length_400106_cov_444.264081_258028_259332, NODE_1_length_400106_cov_444.264081_199986_199015, NODE_1_length_400106_cov_444.264081_198934_198071, NODE_2_length_399085_cov_448.486211_296266_297099, NODE_2_length_399085_cov_448.486211_298921_300057

Subsystem: L-lysine biosynthesis VI